Exchange and demand reactions in Medicago truncatula
Subsystem of Medicago_truncatula_SEED_model (dengxiao01/model_contorl), a genome-scale metabolic model of Medicago truncatula. It holds 18 reactions.

Boundary reactions, mitochondria_0, both ways: S-Adenosyl-4-methylthio-2-oxobutanoate; S-Adenosyl-4-methylthio-2-oxobutanoate.

Boundary reactions, extracellular_0, both ways: K+; Sulfate; H2O; CO2; O2; Urea; H+; Cl-; Nitrite; Nitrate; Phosphate; Sucrose; NH3; CO; hn.

Boundary reactions, cytosol_0, both ways: Biomass.